Amino sugar and nucleotide sugar metabolism in Proteus mirabilis (strain HI4320)
Subsystem of Path2Models BMID000000141829, a genome-scale metabolic model of Proteus mirabilis (strain HI4320). It holds 39 reactions and 56 genes.
The model assigns no subsystems; reactions are grouped by the KEGG pathway of their KEGG reaction, so a group may be only a fragment of its pathway. Arrows are two-way because the pipeline did not curate directions.

reaction | equation | compartment | EC | gene rule | PMID
MNXR55998_i: UDP-glucose 4-epimerase | UDP-D-glucose(2-) ⇌ UDP-alpha-D-galactose | intracellular | 5.1.3.2 | galE [PMI1951] or MetaCyc_GJIW_1987_MONOMER | -
MNXR56013_i: UDP-glucose:alpha-D-galactose-1-phosphate uridylyltransferase | alpha-D-galactose 1-phosphate(2-) + UDP-D-glucose(2-) ⇌ alpha-D-glucose 1-phosphate(2-) + UDP-alpha-D-galactose | intracellular | 2.7.7.12 | PMI_RS09610 [PMI1950] or MetaCyc_GJIW_1986_MONOMER | -
MNXR34277_i: alpha-D-Glucose 1-phosphate 1,6-phosphomutase | alpha-D-glucose 6-phosphate(2-) ⇌ alpha-D-glucose 1-phosphate(2-) | intracellular | 5.4.2.10, 5.4.2.2, 5.4.2.5, 5.4.2.6, 5.4.2.8 | pgm [PMI0548] or MetaCyc_GJIW_561_MONOMER | -
MNXR37123_i: UTP:alpha-D-glucose-1-phosphate uridylyltransferase | H(+) + diphosphate(3-) + UDP-D-glucose(2-) ⇌ H(+) + UTP (3-) + alpha-D-glucose 1-phosphate(2-) | intracellular | 2.7.7.9 | galU [PMI1490] or MetaCyc_GJIW_1501_MONOMER or MetaCyc_GJIW_3161_MONOMER | -
MNXR5200_i: UTP:N-acetyl-alpha-D-glucosamine-1-phosphate uridylyltransferase | H(+) + diphosphate(3-) + UDP-N-acetyl-alpha-D-glucosamine(2-) ⇌ H(+) + UTP (3-) + N-acetyl-alpha-D-glucosamine 1-phosphate(2-) | intracellular | 2.7.7.23 | glmU [PMI3066] or MetaCyc_GJIW_3127_MONOMER | -
MNXR2417_i: Acetyl-CoA:D-glucosamine-1-phosphate N-acetyltransferase | H(+) + CoA + N-acetyl-alpha-D-glucosamine 1-phosphate(2-) ⇌ acetyl-CoA(4-) + alpha-D-glucosamine 1-phosphate(1-) | intracellular | 2.3.1.157 | glmU [PMI3066] or MetaCyc_GJIW_3127_MONOMER | -
MNXR375_i: acetyl-CoA:D-glucosamine-6-phosphate N-acetyltransferase | H(+) + CoA + N-acetyl-D-glucosamine 6-phosphate ⇌ acetyl-CoA(4-) + 2-ammonio-2-deoxy-D-glucopyranose 6-phosphate(1-) | intracellular | 2.3.1.4 | nagA [PMI0453] | -
MNXR37162_i: L-glutamine:D-fructose-6-phosphate isomerase (deaminating) | L-glutamine zwitterion + beta-D-fructofuranose 6-phosphate(2-) ⇌ 2-ammonio-2-deoxy-D-glucopyranose 6-phosphate(1-) + L-glutamate | intracellular | 2.6.1.16 | glmS [PMI3067] or nagB [PMI0454] or cobB [PMI0881] or MetaCyc_GJIW_3128_MONOMER | -
MNXR37125_i: D-glucosamine-6-phosphate aminohydrolase (ketol isomerizing) | H2O + 2-ammonio-2-deoxy-D-glucopyranose 6-phosphate(1-) ⇌ NH4(+) + beta-D-fructofuranose 6-phosphate(2-) | intracellular | 3.5.99.6 | nagB [PMI0454] or cobB [PMI0881] or glmS [PMI3067] or MetaCyc_GJIW_467_MONOMER | -
MNXR35757_i: alpha-D-Glucose 6-phosphate ketol-isomerase | beta-D-fructofuranose 6-phosphate(2-) ⇌ alpha-D-glucose 6-phosphate(2-) | intracellular | 5.3.1.9 | pgi [PMI2754] or MetaCyc_GJIW_2803_MONOMER | -
MNXR15133_i: Protein-N(pai)-phosphohistidine:sugar N(pai)-phosphotransferase | 2 H(+) + alpha-D-glucose 6-phosphate(2-) + Protein histidine ⇌ D-glucopyranose + Protein N(pi)-phospho-L-histidine | intracellular | 2.7.1.69 | crr [PMI1830] or ptsG [PMI2292] or PMI_RS14745 [PMI2982] | -
MNXR18215_i: Protein-N(pai)-phosphohistidine:sugar N(pai)-phosphotransferase | 2 H(+) + N-acetyl-beta-muramate 6-phosphate + Protein histidine ⇌ N-acetylmuramate + Protein N(pi)-phospho-L-histidine | intracellular | 2.7.1.69 | crr [PMI1830] | -
MNXR15961_i: Protein-N(pai)-phosphohistidine:sugar N(pai)-phosphotransferase | 2 H(+) + N-acetyl-D-glucosamine 6-phosphate + Protein histidine ⇌ N-acetyl-D-glucosamine + Protein N(pi)-phospho-L-histidine | intracellular | 2.7.1.69 | nagE [PMI0455] | -
MNXR376_i: D-Mannitol:NAD+ 2-oxidoreductase | H(+) + N-acetyl-D-glucosamine 6-phosphate + ADP ⇌ N-acetyl-D-glucosamine + ATP | intracellular | 2.7.1.59 | nagK [PMI3095] | -
MNXR5635_i: chitobiose N-acetylglucosaminohydrolase | N,N'-diacetylchitobiose + H2O ⇌ 2 N-acetyl-D-glucosamine | intracellular | 3.2.1.52 | nagZ [PMI0873] or MetaCyc_GJIW_886_MONOMER | -
MNXR35952_i: ATP:D-fructose 6-phosphotransferase | H(+) + ADP + beta-D-fructofuranose 6-phosphate(2-) ⇌ beta-D-fructofuranose + ATP | intracellular | 2.7.1.1, 2.7.1.4 | PMI_RS10785 [PMI2189] or MetaCyc_GJIW_2226_MONOMER | -
MNXR35641_i: D-mannose-6-phosphate aldose-ketose-isomerase | beta-D-fructofuranose 6-phosphate(2-) ⇌ D-mannopyranose 6-phosphate(2-) | intracellular | 5.3.1.8 | - | -
MNXR4351_i: D-mannose 6-phosphate 1,6-phosphomutase | alpha-D-mannose 1-phosphate(2-) ⇌ D-mannopyranose 6-phosphate(2-) | intracellular | 5.4.2.8 | MetaCyc_GJIW_3496_MONOMER | -
MNXR542_i: N-Acetyl-D-glucosamine-6-phosphate amidohydrolase | H2O + N-acetyl-D-glucosamine 6-phosphate ⇌ acetate + 2-ammonio-2-deoxy-D-glucopyranose 6-phosphate(1-) | intracellular | 3.5.1.25 | nagA [PMI0453] or MetaCyc_GJIW_466_MONOMER or MetaCyc_GJIW_2171_MONOMER | -
MNXR4183_i: D-Glucosamine 1-phosphate 1,6-phosphomutase | alpha-D-glucosamine 1-phosphate(1-) ⇌ 2-ammonio-2-deoxy-D-glucopyranose 6-phosphate(1-) | intracellular | 5.4.2.10, 5.4.2.2 | glmM [PMI3414] or MetaCyc_GJIW_3496_MONOMER | -
MNXR32552_i: R07659 | UDP-4-amino-4-deoxy-beta-L-arabinose + 2-oxoglutarate ⇌ UDP-beta-L-threo-pentopyranos-4-ulose(2-) + L-glutamate | intracellular | 2.6.1.87 | arnB [PMI1043] or MetaCyc_GJIW_1056_MONOMER | -
MNXR5228_i: R07658 | NAD(+) + UDP-alpha-D-glucuronate(3-) ⇌ NADH(2-) + CO(2) + UDP-beta-L-threo-pentopyranos-4-ulose(2-) | intracellular | 1.1.1.305 | arnA [PMI1045] or MetaCyc_GJIW_1058_MONOMER | -
MNXR24865_i: UDP-glucose:NAD+ 6-oxidoreductase | H2O + UDP-D-glucose(2-) + 2 NAD(+) ⇌ 3 H(+) + 2 NADH(2-) + UDP-alpha-D-glucuronate(3-) | intracellular | 1.1.1.22 | PMI_RS15770 [PMI3189] or MetaCyc_GJIW_3246_MONOMER | -
MNXR55975_i: UDP-N-acetyl-D-mannosamine:NAD+ 1-oxidoreductase | H2O + 2 NAD(+) + UDP-N-acetyl-alpha-D-mannosamine ⇌ 3 H(+) + 2 NADH(2-) + UDP-N-acetyl-alpha-D-mannosaminouronate | intracellular | 1.1.1.336 | wecC [PMI3319] | -
MNXR56251_i: UDP-N-acetylmuramate:NADP+ oxidoreductase | H(+) + NADH(2-) + UDP-N-acetyl-3-O-(1-carboxylatovinyl)-alpha-D-glucosamine ⇌ UDP-N-acetyl-alpha-D-muramate + NAD(+) | intracellular | 1.1.1.158 | murB [PMI3248] | -
MNXR55988_i: UDP-N-acetylmuramate:NADP+ oxidoreductase | H(+) + UDP-N-acetyl-3-O-(1-carboxylatovinyl)-alpha-D-glucosamine + NADPH ⇌ NADP(+) + UDP-N-acetyl-alpha-D-muramate | intracellular | 1.1.1.158 | murB [PMI3248] or MetaCyc_GJIW_3312_MONOMER | -
MNXR5459_i: UDP-glucuronate 4-epimerase | UDP-alpha-D-galacturonate ⇌ UDP-alpha-D-glucuronate(3-) | intracellular | 5.1.3.6 | PMI_RS07210 [PMI1489] or PMI_RS15765 [PMI3188] | -
MNXR55540_i: UTP:alpha-D-galactose-1-phosphate uridylyltransferase | H(+) + diphosphate(3-) + UDP-alpha-D-galactose ⇌ H(+) + UTP (3-) + alpha-D-galactose 1-phosphate(2-) | intracellular | 2.7.7.10 | PMI_RS09610 [PMI1950] | -
MNXR32659_i: ATP:D-galactose 1-phosphotransferase | H(+) + alpha-D-galactose 1-phosphate(2-) + ADP ⇌ ATP + D-galactopyranose | intracellular | 2.7.1.6 | galK [PMI1949] | -
MNXR55977_i: UDP-N-acetyl-D-glucosamine 2-epimerase | H2O + UDP-N-acetyl-alpha-D-glucosamine(2-) ⇌ H(+) + UDP + N-acetyl-alpha-D-mannosamine | intracellular | 3.2.1.-, 3.2.1.183, 5.1.3.14 | wecB [PMI3318] | -
MNXR55039_i: ATP:N-acyl-D-mannosamine 6-phosphotransferase | H(+) + N-acetyl-D-mannosamine-6-phosphate + ADP ⇌ ATP + N-acetyl-alpha-D-mannosamine | intracellular | 2.7.1.59, 2.7.1.60 | nanK [PMI2977] or MetaCyc_GJIW_3034_MONOMER | -
MNXR54958_i: D-Mannitol:NAD+ 2-oxidoreductase | pyruvate + N-acetyl-alpha-D-mannosamine ⇌ N-acetylneuraminate | intracellular | 4.1.3.3 | PMI_RS14700 [PMI2973] | -
MNXR5267_i: R07660 | H(+) + UDP-4-deoxy-4-formamido-beta-L-arabinose + (6S)-5,6,7,8-tetrahydrofolate ⇌ UDP-4-amino-4-deoxy-beta-L-arabinose + 10-formyltetrahydrofolate(2-) | intracellular | 2.1.2.13 | arnA [PMI1045] or MetaCyc_GJIW_1058_MONOMER | -
MNXR57352_i: UDP-4-deoxy-4-formamido-L-arabinose:undecaprenyl-phosphate 4-deoxy-4-formamido-L-arabinosyltransferase | UDP-4-deoxy-4-formamido-beta-L-arabinose + ditrans,octacis-undecaprenyl phosphate ⇌ 4-deoxy-4-formamido-alpha-L-arabinopyranosyl di-trans,octa-cis-undecaprenyl phosphate + UDP | intracellular | 2.4.2.-, 2.7.8.30, 2.7.8.- | arnC [PMI1044] | -
MNXR55976_i: UDP-N-acetyl-D-glucosamine 2-epimerase | UDP-N-acetyl-alpha-D-glucosamine(2-) ⇌ UDP-N-acetyl-alpha-D-mannosamine | intracellular | 5.1.3.14 | wecB [PMI3318] or MetaCyc_GJIW_3394_MONOMER | -
MNXR55980_i: Phosphoenolpyruvate:UDP-N-acetyl-D-glucosamine 1-carboxyvinyl-transferase | UDP-N-acetyl-alpha-D-glucosamine(2-) + phosphoenolpyruvate ⇌ UDP-N-acetyl-3-O-(1-carboxylatovinyl)-alpha-D-glucosamine + phosphate | intracellular | 2.5.1.7 | murA [PMI3661] or MetaCyc_GJIW_3749_MONOMER | -
MNXR55038_i: N-Acetyl-D-glucosamine 6-phosphate 2-epimerase | N-acetyl-D-glucosamine 6-phosphate ⇌ N-acetyl-D-mannosamine-6-phosphate | intracellular | 5.1.3.9 | PMI_RS14725 [PMI2978] or MetaCyc_GJIW_3035_MONOMER | -
MNXR393_i: N-acetylmuramate 6-phosphate hydro-lyase (N-acetyl-D-glucosamine 6-phosphate forming) | (R)-lactate + N-acetyl-D-glucosamine 6-phosphate ⇌ N-acetyl-beta-muramate 6-phosphate + H2O | intracellular | 4.2.1.126 | murQ [PMI3138] or MetaCyc_GJIW_3196_MONOMER | -
MNXR3412_i: GTP:alpha-D-mannose-1-phosphate guanylyltransferase | H(+) + GTP + alpha-D-mannose 1-phosphate(2-) ⇌ diphosphate(3-) + GDP-alpha-D-mannose | intracellular | 2.7.7.13 | - | -